Propanoate metabolism in Nitrosomonas europaea ATCC 19718
Subsystem of KBase model GCF_000009145.1, a genome-scale metabolic model of Nitrosomonas europaea ATCC 19718. It holds 6 reactions and 4 genes.
The model file names no subsystems; reactions are grouped by the subsystem or pathway that their identifiers have in BiGG, VMH, KEGG or MetaCyc, so a group may be only a fragment of its pathway.

- PPi + Propionyladenylate -> ATP + Propionate in the cytosol. ATP:propanoate adenylyltransferase (EC 6.2.1.1, 6.2.1.17), encoded by ALW85_RS12210. KEGG R01354.
- ATP + CoA + Propionate <-> ADP + Phosphate + Propionyl-CoA in the cytosol. Propanoate:CoA ligase (ADP-forming) (EC 6.2.1.13), encoded by ALW85_RS12210. KEGG R00920.
- Phosphate + Propionyl-CoA <-> CoA + Propionyl phosphate in the cytosol. propanoyl-CoA:phosphate propanoyltransferase (EC 2.3.1.-, 2.3.1.222, 2.3.1.8), encoded by ALW85_RS01575. KEGG R00921.
- ATP + Propionate <-> ADP + Propionyl phosphate in the cytosol. ATP:propanoate phosphotransferase (EC 2.7.2.1, 2.7.2.15), encoded by ALW85_RS11140. KEGG R01353.
- CoA + Propionyladenylate -> AMP + H+ + Propionyl-CoA in the cytosol. Propionyladenylate:CoA propionyltransferase (EC 6.2.1.1, 6.2.1.17), encoded by ALW85_RS12210. KEGG R00926.
- NAD + 1,2-Propanediol <-> NADH + H+ + L-Lactaldehyde in the cytosol. Propane-1,2-diol:NAD+ oxidoreductase (EC 1.1.1.77), encoded by ALW85_RS03255. KEGG R02257.